Path2Models BMID000000141039: Insect hormone biosynthesis
Organism: Agrobacterium sp. (strain H13-3)
1 reaction.
The model assigns no subsystems; reactions are grouped by the KEGG pathway of their KEGG reaction, so a group may be only a fragment of its pathway. Arrows are two-way because the pipeline did not curate directions.

1. 2-trans,6-trans-farnesol:NADP+ 1-oxidoreductase (MNXR7098_i), EC 1.1.1.216
   H(+) + (2E,6E)-farnesal + NADPH <=> (2E,6E)-farnesol + NADP(+)  (intracellular)